One subsystem of Longilinea_sp (FreilichLab/Supplementary_methanogenesis), a genome-scale metabolic model of an organism or community that the file does not name: 8 reactions and 12 genes.
The model file names no subsystems; reactions are grouped by the subsystem or pathway that their identifiers have in BiGG, VMH, KEGG or MetaCyc, so a group may be only a fragment of its pathway.

reaction | equation | compartment | EC | gene rule | PMID
(S)-Malate:NADP+ oxidoreductase(oxaloacetate-decarboxylating) | NADP + L-Malate -> Pyruvate + NADPH + CO2 | cytosol_0 | 1.1.1.40 | fig_6666666_929602_peg_2522 or fig_6666666_929602_peg_2036 | -
ATP pyruvate phosphate phosphotransferase | Phosphate + H+ + Pyruvate + ATP <-> Phosphoenolpyruvate + PPi + AMP | cytosol_0 | 2.7.9.1 | fig_6666666_929602_peg_1321 or fig_6666666_929602_peg_667 | -
phosphate oxaloacetate carboxy lyase adding phosphatephosphoenolpyruvate forming | Oxaloacetate + Phosphate + 2 H+ <-> Phosphoenolpyruvate + H2O + CO2 | cytosol_0 | 4.1.1.31 | fig_6666666_929602_peg_1507 | -
ATP:pyruvate,water phosphotransferase | Pyruvate + ATP + H2O -> Phosphate + H+ + Phosphoenolpyruvate + AMP | cytosol_0 | 2.7.9.2 | fig_6666666_929602_peg_859 or fig_6666666_929602_peg_1009 or fig_6666666_929602_peg_2081 | -
S lactate acetaldehyde lyase formate forming | L-Lactate <-> Formate + Acetaldehyde | cytosol_0 | 4.1.2.36 | fig_6666666_929602_peg_731 | -
oxaloacetate carboxy lyase pyruvate forming | Oxaloacetate + H+ -> Pyruvate + CO2 | cytosol_0 | 1.1.1.38, 1.1.1.40, 4.1.1.112 | fig_6666666_929602_peg_1268 or fig_6666666_929602_peg_99 | -
diphosphate acetate phosphotransferase | Acetate + PPi <-> Phosphate + Acetylphosphate | cytosol_0 | 2.7.2.12 | fig_6666666_929602_peg_2008 | -
Reaction Added from: gene association: original name:Acetyl phosphate phosphohydrolase added from:Thermomicrobium_SEED_model | H2O + Acetylphosphate -> Phosphate + 2 H+ + Acetate | cytosol_0 | 3.6.1.7 | - | -

Genes: fig_6666666_929602_peg_2008, fig_6666666_929602_peg_2522, fig_6666666_929602_peg_2036, fig_6666666_929602_peg_731, fig_6666666_929602_peg_1321, fig_6666666_929602_peg_667, fig_6666666_929602_peg_1268, fig_6666666_929602_peg_99, fig_6666666_929602_peg_859, fig_6666666_929602_peg_1009, fig_6666666_929602_peg_2081, fig_6666666_929602_peg_1507

Subsystem: Pyruvate metabolism